Tetrahydrobiopterin metabolism in Streptococcus sanguinis ATCC 29667
Subsystem of AGORA2 Streptococcus sanguinis ATCC 29667, a genome-scale metabolic model of Streptococcus sanguinis ATCC 29667, version 2.01. It holds 3 reactions and 2 genes.

- 6,7-dihydrobiopterin + H+ + NADH => NAD+ + 5,6,7,8-tetrahydrobiopterin in the cytosol. 6, 7-Dihydropteridine Reductase (EC 1.5.1.34), encoded by HMPREF8573_RS08760.
- GTP + H2O => 7,8-dihydroneopterin 3-triphosphate(4-) + Formate + H+ in the cytosol. GTP Cyclohydrolase I (EC 3.5.4.16), encoded by 997356.4.1823_1.peg.
- 6,7-dihydrobiopterin + H+ + NADPH => NADP+ + 5,6,7,8-tetrahydrobiopterin in the cytosol. NADPH:6, 7-Dihydropteridine Oxidoreductase Ec:1.5.1.34, encoded by HMPREF8573_RS08760.